Lactobacillus reuteri strain 482_46 (Tjmoutinho/Lactobacillus): Purine metabolism
Organism: Limosilactobacillus reuteri
58 reactions and 47 genes.
The model file names no subsystems; reactions are grouped by the subsystem or pathway that their identifiers have in BiGG, VMH, KEGG or MetaCyc, so a group may be only a fragment of its pathway.

reaction | equation | compartment | EC | gene rule | PMID
rxn00062_c: ATP phosphohydrolase (protein-secreting) | H2O + ATP -> ADP + Phosphate + H+ | cytosol | 3.6.1.15, 3.6.1.3, 3.6.1.5 | 1598_._175_._peg_._325 or 1598_._175_._peg_._849 | -
rxn00242_c: guanosine-3',5'-bis(diphosphate) 3'-diphosphohydrolase | H2O + Guanosine 3',5'-bis(diphosphate) -> PPi + GDP | cytosol | 3.1.7.2 | 1598_._175_._peg_._1640 | -
rxn00097_c: ATP:AMP phosphotransferase | ATP + AMP + H+ <-> 2 ADP | cytosol | 2.7.4.3 | 1598_._175_._peg_._392 | -
rxn05234_c: 2'-Deoxyguanosine 5'-triphosphate:oxydized-thioredoxin 2'-oxidoreductase | GTP + trdrd -> H2O + dGTP + trdox | cytosol | 1.17.4.2 | 1598_._175_._peg_._57 | -
rxn01353_c: ATP:dGDP phosphotransferase | ATP + dGDP <-> ADP + dGTP | cytosol | 2.7.4.6 | 1598_._175_._peg_._326 | -
rxn00790_c: 5-phosphoribosylamine:diphosphate phospho-alpha-D-ribosyltransferase (glutamate-amidating) | H2O + L-Glutamine + PRPP -> PPi + L-Glutamate + H+ + 5-Phosphoribosylamine | cytosol | 2.4.2.14 | 1598_._175_._peg_._736 | -
rxn02895_c: 5-Phospho-D-ribosylamine:glycine ligase (ADP-forming) | ATP + Glycine + 5-Phosphoribosylamine -> ADP + Phosphate + H+ + GAR | cytosol | 6.3.4.13 | 1598_._175_._peg_._732 | -
rxn03004_c: 10-Formyltetrahydrofolate:5'-phosphoribosylglycinamide formyltransferase | 10-Formyltetrahydrofolate + GAR <-> H+ + Tetrahydrofolate + N-Formyl-GAR | cytosol | 2.1.2.2 | 1598_._175_._peg_._734 or 1598_._175_._peg_._734 | -
rxn03137_c: 10-Formyltetrahydrofolate:5'-phosphoribosyl-5-amino-4-imidazolecarboxamide formyltransferase | 10-Formyltetrahydrofolate + AICAR <-> Tetrahydrofolate + FAICAR | cytosol | 2.1.2.3 | 1598_._175_._peg_._733 and 1598_._175_._peg_._733 | -
rxn00832_c: IMP 1,2-hydrolase (decyclizing) | H2O + IMP <-> FAICAR | cytosol | 2.1.2.3, 3.5.4.10 | 1598_._175_._peg_._733 and 1598_._175_._peg_._733 | -
rxn03084_c: 5'-Phosphoribosylformylglycinamide:L-glutamine amido-ligase (ADP-forming) | H2O + ATP + L-Glutamine + N-Formyl-GAR -> ADP + Phosphate + L-Glutamate + H+ + 5'-Phosphoribosylformylglycinamidine | cytosol | 6.3.5.3 | (1598_._175_._peg_._737 or 1598_._175_._peg_._738) and 1598_._175_._peg_._739 and 1598_._175_._peg_._740 | -
rxn02937_c: 2-(Formamido)-N1-(5-phosphoribosyl)acetamidine cyclo-ligase (ADP-forming) | ATP + 5'-Phosphoribosylformylglycinamidine <-> ADP + Phosphate + H+ + AIR | cytosol | 6.3.3.1 | 1598_._175_._peg_._735 or 1598_._175_._peg_._735 | -
rxn00237_c: ATP:GDP phosphotransferase | ATP + GDP <-> ADP + GTP | cytosol | 2.7.4.6 | 1598_._175_._peg_._326 | -
rxn00132_c: Adenosine 5'-monophosphate phosphohydrolase | H2O + AMP -> Phosphate + Adenosine | cytosol | 3.1.3.5 | 1598_._175_._peg_._1129 | -
rxn00927_c: Adenosine ribohydrolase | H2O + Adenosine <-> D-Ribose + Adenine | cytosol | 3.2.2.1, 3.2.2.7, 3.2.2.8 | 1598_._175_._peg_._887 | -
rxn01545_c: Xanthosine ribohydrolase | H2O + Xanthosine <-> D-Ribose + XAN | cytosol | 3.2.2.1, 3.2.2.8 | 1598_._175_._peg_._887 | -
rxn01299_c: Inosine ribohydrolase | H2O + Inosine <-> D-Ribose + HYXN | cytosol | 3.2.2.1, 3.2.2.2, 3.2.2.8 | 1598_._175_._peg_._887 | -
rxn01226_c: Guanosine ribohydrolase | H2O + Guanosine <-> D-Ribose + Guanine | cytosol | 3.2.2.1, 3.2.2.8 | 1598_._175_._peg_._887 | -
rxn01548_c: guanosine:phosphate alpha-D-ribosyltransferase | Phosphate + Guanosine <-> Guanine + Ribose 1-phosphate | cytosol | 2.4.2.1, 2.4.2.15 | 1598_._175_._peg_._577 | -
rxn00915_c: GMP:diphosphate 5-phospho-alpha-D-ribosyltransferase | PRPP + Guanine -> PPi + H+ + GMP | cytosol | 2.4.2.22, 2.4.2.7, 2.4.2.8 | 1598_._175_._peg_._202 or 1598_._175_._peg_._33 | -
rxn00837_c: inosine-5'-phosphate:NADP+ oxidoreductase (aminating) | NADPH + 2 H+ + GMP -> NADP + NH3 + IMP | cytosol | 1.6.6.8, 1.7.1.7 | 1598_._175_._peg_._1076 | -
rxn00838_c: IMP:L-aspartate ligase (GDP-forming) | GTP + L-Aspartate + IMP -> Phosphate + GDP + 2 H+ + Adenylosuccinate | cytosol | 6.3.4.4 | 1598_._175_._peg_._1077 | -
rxn00800_c: N6-(1,2-dicarboxyethyl)AMP AMP-lyase (fumarate-forming) | Adenylosuccinate <-> AMP + Fumarate | cytosol | 4.3.2.2 | 1598_._175_._peg_._742 or 1598_._175_._peg_._742 | -
rxn03136_c: 1-(5'-Phosphoribosyl)-5-amino-4-(N-succinocarboxamide)-imidazole AMP-lyase | SAICAR <-> H+ + Fumarate + AICAR | cytosol | 4.3.2.2 | 1598_._175_._peg_._742 or 1598_._175_._peg_._742 | -
rxn00831_c: Inosine 5'-monophosphate phosphohydrolase | H2O + IMP -> Phosphate + Inosine | cytosol | 3.1.3.5, 3.1.3.99 | 1598_._175_._peg_._1129 | -
rxn01358_c: inosine:phosphate alpha-D-ribosyltransferase | Phosphate + Inosine <-> HYXN + Ribose 1-phosphate | cytosol | 2.4.2.1, 2.4.2.15 | 1598_._175_._peg_._577 | -
rxn00836_c: IMP:diphosphate phospho-D-ribosyltransferase | PRPP + HYXN -> PPi + H+ + IMP | cytosol | 2.4.2.8 | 1598_._175_._peg_._202 or 1598_._175_._peg_._33 | -
rxn00834_c: IMP:NAD+ oxidoreductase | H2O + NAD + IMP <-> NADH + H+ + XMP | cytosol | 1.1.1.205 | 1598_._175_._peg_._575 | -
rxn01961_c: Xanthosine 5'-phosphate phosphohydrolase | H2O + XMP -> Phosphate + Xanthosine | cytosol | 3.1.3.5 | 1598_._175_._peg_._1129 | -
rxn01649_c: Xanthosine:orthophosphate ribosyltransferase | Phosphate + Xanthosine <-> XAN + Ribose 1-phosphate | cytosol | 2.4.2.-, 2.4.2.1 | 1598_._175_._peg_._577 | -
rxn01544_c: XMP:pyrophosphate phosphoribosyltransferase | PRPP + XAN -> PPi + H+ + XMP | cytosol | 2.4.2.22, 2.4.2.8 | (1598_._175_._peg_._202 or 1598_._175_._peg_._33) or 1598_._175_._peg_._2302 | -
rxn01138_c: Adenosine:phosphate alpha-D-ribosyltransferase | Phosphate + Adenosine <-> Adenine + Ribose 1-phosphate | cytosol | 2.4.2.1 | 1598_._175_._peg_._577 | -
rxn00139_c: AMP:diphosphate phospho-D-ribosyltransferase | PRPP + Adenine -> PPi + AMP + H+ | cytosol | 2.4.2.7, 2.4.2.8 | 1598_._175_._peg_._1240 | -
rxn01859_c: Deoxyadenosine:orthophosphate ribosyltransferase | Phosphate + Deoxyadenosine <-> Adenine + deoxyribose-1-phosphate | cytosol | 2.4.2.1 | 1598_._175_._peg_._577 | -
rxn01446_c: Deoxyguanosine:orthophosphate ribosyltransferase | Phosphate + Deoxyguanosine <-> Guanine + deoxyribose-1-phosphate | cytosol | 2.4.2.1, 2.4.2.4 | 1598_._175_._peg_._577 | -
rxn01985_c: Deoxyinosine:orthophosphate ribosyltransferase | Phosphate + Deoxyinosine <-> HYXN + deoxyribose-1-phosphate | cytosol | 2.4.2.1, 2.4.2.4 | 1598_._175_._peg_._577 | -
rxn06205_c: urate-3-ribonucleoside:phosphate D-ribosyltransferase | Phosphate + Urate-3-ribonucleoside <-> Urate + Ribose 1-phosphate | cytosol | 2.4.2.16 | 1598_._175_._peg_._578 | -
rxn00913_c: Guanosine 5'-monophosphate phosphohydrolase | H2O + GMP -> Phosphate + Guanosine | cytosol | 3.1.3.5 | 1598_._175_._peg_._1129 | -
rxn00239_c: ATP:GMP phosphotransferase | ATP + H+ + GMP <-> ADP + GDP | cytosol | 2.7.4.8 | (1598_._175_._peg_._1111 or 1598_._175_._peg_._1708) or (1598_._175_._peg_._1111 or 1598_._175_._peg_._1708) | -
rxn00134_c: ATP:adenosine 5'-phosphotransferase | ATP + Adenosine <-> ADP + AMP + H+ | cytosol | 2.7.1.20, 2.7.1.74 | 1598_._175_._peg_._1827 | -
rxn03147_c: 1-(5-Phosphoribosyl)-5-amino-4-carboxyimidazole:L-aspartate ligase (ADP-forming) | ATP + L-Aspartate + 5'-Phosphoribosyl-4-carboxy-5-aminoimidazole -> ADP + Phosphate + H+ + SAICAR | cytosol | 6.3.2.6 | 1598_._175_._peg_._741 or 1598_._175_._peg_._735 | -
rxn00515_c: ATP:IDP phosphotransferase | ATP + IDP <-> ADP + ITP | cytosol | 2.7.4.6 | 1598_._175_._peg_._326 | -
rxn00775_c: ADPribose ribophosphohydrolase | H2O + ADPribose -> AMP + 2 H+ + ribose-5-phosphate | cytosol | 3.6.1.-, 3.6.1.13, 3.6.1.21 | 1598_._175_._peg_._1162 or 1598_._175_._peg_._2200 | -
rxn05231_c: 2'-Deoxyadenosine 5'-diphosphate:oxidized-thioredoxin 2'-oxidoreductase | ADP + trdrd -> H2O + dADP + trdox | cytosol | 1.17.4.1 | 1598_._175_._peg_._149 and 1598_._175_._peg_._468 and 1598_._175_._peg_._469 | -
rxn01127_c: ATP:dAMP phosphotransferase | ATP + H+ + dAMP <-> ADP + dADP | cytosol | 2.7.4.11, 2.7.4.3 | 1598_._175_._peg_._392 | -
rxn00839_c: ATP:dADP phosphotransferase | ATP + dADP <-> ADP + dATP | cytosol | 2.7.4.6 | 1598_._175_._peg_._326 | -
rxn00303_c: ATP:GTP 3'-diphosphotransferase | ATP + GTP <-> AMP + 2 H+ + Guanosine 5'-triphosphate,3'-diphosphate | cytosol | 2.7.6.5 | 1598_._175_._peg_._1640 or (1598_._175_._peg_._1066 or 1598_._175_._peg_._72) | -
rxn00101_c: Urea amidohydrolase | H2O + 2 H+ + Urea -> CO2 + 2 NH3 | cytosol | 3.5.1.5 | ((1598_._175_._peg_._942 or 1598_._175_._peg_._943) and 1598_._175_._peg_._941 and 1598_._175_._peg_._942) or (1598_._175_._peg_._938 and 1598_._175_._peg_._939) | -
rxn05233_c: 2'-Deoxyguanosine 5'-diphosphate:oxidized-thioredoxin 2'-oxidoreductase | GDP + trdrd -> H2O + dGDP + trdox | cytosol | 1.17.4.1 | 1598_._175_._peg_._149 and 1598_._175_._peg_._468 and 1598_._175_._peg_._469 | -
rxn01509_c: ATP:(d)GMP phosphotransferase | ATP + H+ + dGMP <-> ADP + dGDP | cytosol | 2.7.4.12, 2.7.4.8 | (1598_._175_._peg_._1111 or 1598_._175_._peg_._1708) or (1598_._175_._peg_._1111 or 1598_._175_._peg_._1708) | -
rxn00114_c: ATP:carbamate phosphotransferase | ATP + CO2 + NH3 <-> ADP + 2 H+ + Carbamoylphosphate | cytosol | 2.7.2.2 | 1598_._175_._peg_._1984 | -
rxn04453_c: 5-Hydroxyisourate amidohydrolase | H2O + 5-Hydroxyisourate -> H+ + 5-Hydroxy-2-oxo-4-ureido-2,5-dihydro-1H-imidazole-5-carboxylate | cytosol | 3.5.2.17 | 1598_._175_._peg_._567 | -
rxn04457_c: rxn04457 | 5-Hydroxy-2-oxo-4-ureido-2,5-dihydro-1H-imidazole-5-carboxylate -> CO2 + (R)-Allantoin | cytosol | - | - | -
rxn05232_c: 2'-Deoxyadenosine 5'-triphosphate:oxydized-thioredoxin 2'-oxidoreductase | ATP + trdrd -> H2O + dATP + trdox | cytosol | 1.17.4.2 | 1598_._175_._peg_._57 | -
rxn01445_c: 2'-Deoxyguanosine 5'-monophosphate phosphohydrolase | H2O + dGMP -> Phosphate + Deoxyguanosine | cytosol | 3.1.3.5 | 1598_._175_._peg_._1129 | -
rxn01444_c: ATP:deoxyguanosine 5'-phosphotransferase | ATP + Deoxyguanosine <-> ADP + H+ + dGMP | cytosol | 2.7.1.113 | ((1598_._175_._peg_._1329 or 1598_._175_._peg_._1590) and (1598_._175_._peg_._1329 or 1598_._175_._peg_._1590)) or (1598_._175_._peg_._1329 or 1598_._175_._peg_._1590) | -
rxn01508_c: ATP:deoxyadenosine 5'-phosphotransferase | ATP + Deoxyadenosine <-> ADP + H+ + dAMP | cytosol | 2.7.1.76 | (1598_._175_._peg_._1329 or 1598_._175_._peg_._1590) and (1598_._175_._peg_._1329 or 1598_._175_._peg_._1590) | -
rxn01507_c: 2'-Deoxyadenosine 5'-monophosphate phosphohydrolase | H2O + dAMP -> Phosphate + Deoxyadenosine | cytosol | 3.1.3.5 | 1598_._175_._peg_._1129 | -